A KEGG organism pathway
Organism: Yersinia pestis 91001 (biovar Microtus) (Prokaryotes > Bacteria > Enterobacteria > Yersinia) (part 8 of 9)
The steps and any description are KEGG's general ones. This genome's genes are matched to them by orthology.

Further reactions
* Undecaprenyl-diphospho-N-acetylmuramoyl-L-alanyl-D-glutamyl-meso-2,6-diaminopimeloyl-D-alanyl-D-alanine <=> Undecaprenyl-diphospho-N-acetylmuramoyl-(N-acetylglucosamine)-L-alanyl-D-glutamyl-meso-2,6-diaminopimeloyl-D-alanyl-D-alanine. Undecaprenyl-diphospho-N-acetylmuramoyl-L-alanyl-D-glutamyl-meso-2,6-diaminopimeloyl-D-alanyl-D-alanine + UDP-N-acetyl-alpha-D-glucosamine <=> Undecaprenyl-diphospho-N-acetylmuramoyl-(N-acetylglucosamine)-L-alanyl-D-glutamyl-meso-2,6-diaminopimeloyl-D-alanyl-D-alanine + UDP (R05032, EC 2.4.1.227). Catalysed by UDP-N-acetylglucosamine--N-acetylmuramyl-(pentapeptide) pyrophosphoryl-undecaprenol N-acetylglucosamine transferase: murG (YP_3629).
* UDP-glucose <=> D-Glucose 1-phosphate. UDP-glucose + H2O <=> UMP + D-Glucose 1-phosphate (R00287, EC 3.6.1.9). Catalysed by nucleoside triphosphate diphosphatase: mazG.
* Sucrose <=> D-Glucose + D-Fructose. Sucrose + H2O <=> D-Fructose + D-Glucose (R00801, EC 3.2.1.20). Catalysed by alpha-glucosidase: malZ (YP_0732), YP_3545.
* alpha,alpha'-Trehalose 6-phosphate <=> D-Glucose. H2O + alpha,alpha'-Trehalose 6-phosphate <=> D-Glucose + D-Glucose 6-phosphate (R00837, EC 3.2.1.93). Catalysed by trehalose-6-phosphate hydrolase: treC (YP_3848).
* Cellobiose <=> D-Glucose. Cellobiose + H2O <=> 2 D-Glucose (R00306, EC 3.2.1.21). Catalysed by beta-glucosidase: bglB, bglX2.
* Cellodextrin <=> Cellobiose. Cellodextrin + (n-2) H2O <=> (n-2) D-Glucose + Cellobiose (R02887, EC 3.2.1.21). Catalysed by beta-glucosidase: bglB, bglX2.
* beta-D-Glucoside <=> D-Glucose. beta-D-Glucoside + H2O <=> D-Glucose + ROH (R03527, EC 3.2.1.21). Catalysed by beta-glucosidase: bglB, bglX2.
* 3-Dehydro-L-gulonate <=> 3-Dehydro-L-gulonate 6-phosphate. 3-Dehydro-L-gulonate + ATP <=> 3-Dehydro-L-gulonate 6-phosphate + ADP (R07127, EC 2.7.1.53). Catalysed by L-xylulokinase: sgbK (YP_0353).
* L-Xylulose <=> L-Xylulose 5-phosphate. ATP + L-Xylulose <=> ADP + L-Xylulose 5-phosphate (R01901, EC 2.7.1.53). Catalysed by L-xylulokinase: sgbK.
* L-Xylulose <=> L-Xylulose 1-phosphate. ATP + L-Xylulose <=> ADP + L-Xylulose 1-phosphate (R01902, EC 2.7.1.5). Catalysed by rhamnulokinase: rhaB (YP_0485).
* L-Xylulose 1-phosphate <=> Glycolaldehyde. L-Xylulose 1-phosphate <=> Glycerone phosphate + Glycolaldehyde (R01785, EC 4.1.2.19). Catalysed by rhamnulose-1-phosphate aldolase: rhaD (YP_0483).
* L-Arabinose <=> L-Ribulose (R01761, EC 5.3.1.4). Catalysed by L-arabinose isomerase: araA (YP_2049).
* O-Succinyl-L-homoserine <=> 2-Oxobutanoate. O-Succinyl-L-homoserine + H2O <=> 2-Oxobutanoate + Succinate + Ammonia (R00999, EC 2.5.1.48). Catalysed by cystathionine gamma-synthase: metC1.
* O-Succinyl-L-homoserine <=> L-Homocysteine. O-Succinyl-L-homoserine + Hydrogen sulfide <=> L-Homocysteine + Succinate (R01288, EC 2.5.1.48). Catalysed by cystathionine gamma-synthase: metC1.
* 3-Hydroxyanthranilate <=> Cinnavalininate. 2 3-Hydroxyanthranilate + 4 Oxygen <=> Cinnavalininate + 2 Superoxide + 2 Hydrogen peroxide + 2 H+ (R02670, EC 1.11.1.21, 1.11.1.6). Catalysed by catalase: katA (YP_0931); catalase-peroxidase: katG.
* Nicotinate D-ribonucleotide <=> Nicotinate. Nicotinate D-ribonucleotide + Diphosphate + ADP + Orthophosphate <=> Nicotinate + 5-Phospho-alpha-D-ribose 1-diphosphate + ATP + H2O + H+ (R01724, EC 6.3.4.21). Catalysed by nicotinate phosphoribosyltransferase: pncB (YP_1180).
* Nicotinate <=> Nicotinamide. Nicotinamide + H2O <=> Nicotinate + Ammonia (R01268, EC 3.5.1.19). Catalysed by nicotinamidase/pyrazinamidase: pncA (YP_1960).
* Nicotinate D-ribonucleotide <=> Deamino-NAD+. Deamino-NAD+ + H2O <=> AMP + Nicotinate D-ribonucleotide (R03004, EC 3.6.1.22, 3.6.1.9). Catalysed by NAD+ diphosphatase: nPY1 (YP_3099); nucleoside triphosphate diphosphatase: mazG.
* Nicotinate D-ribonucleotide <=> Nicotinate D-ribonucleoside. Nicotinate D-ribonucleotide + H2O <=> Nicotinate D-ribonucleoside + Orthophosphate (R03346, EC 3.1.3.5). Catalysed by 5'/3'-nucleotidase: surE.
* Nicotinate D-ribonucleoside <=> Nicotinate. Nicotinate D-ribonucleoside + Orthophosphate <=> Nicotinate + alpha-D-Ribose 1-phosphate + H+ (R02295, EC 2.4.2.1). Catalysed by purine-nucleoside phosphorylase: xapA; purine-nucleoside phosphorylase: deoD.
* NAD+ <=> NADP+. ATP + NAD+ <=> ADP + NADP+ (R00104, EC 2.7.1.23). Catalysed by NAD+ kinase: YP_1050.
* NAD+ <=> NADP+. NADPH + NAD+ <=> NADP+ + NADH (R00112, EC 1.6.1.1). Catalysed by NAD(P) transhydrogenase: sthA (YP_3134).
* NAD+ <=> Nicotinamide. NAD+ + Histone N6-acetyl-L-lysine + H2O <=> Nicotinamide + Histone-L-lysine + O-Acetyl-ADP-ribose + H+ (R10633, EC 2.3.1.286). Catalysed by NAD-dependent protein deacetylase/lipoamidase: cobB (YP_1760).
* NAD+ <=> Nicotinamide. NAD+ + Protein N6-acetyl-L-lysine + H2O <=> Nicotinamide + Protein lysine + O-Acetyl-ADP-ribose + H+ (R10634, EC 2.3.1.286). Catalysed by NAD-dependent protein deacetylase/lipoamidase: cobB.
* NAD+ <=> NADP+. NADPH + NAD+ + H+ <=> NADP+ + NADH + H+ (R13176, EC 7.1.1.1). Catalysed by proton-translocating NAD(P)+ transhydrogenase subunit alpha: pntA (YP_2088); proton-translocating NAD(P)+ transhydrogenase subunit beta: pntB (YP_2087).
* dGDP <=> dGTP. dGTP + Pyruvate <=> dGDP + Phosphoenolpyruvate (R01858, EC 2.7.1.40). Catalysed by pyruvate kinase: pykA, pykF.
* dGDP <=> dGMP. ATP + dGMP <=> ADP + dGDP (R02090, EC 2.7.4.8). Catalysed by guanylate kinase: gmk.
* dCDP <=> dCMP. ATP + dCMP <=> ADP + dCDP (R01665, EC 2.7.4.25). Catalysed by CMP/dCMP kinase: cmk.
* L-Alanine <=> D-Alanine (R00401, EC 5.1.1.1). Catalysed by alanine racemase: alr (YP_0476).
* Formate <=> CO2. Formate + NAD+ <=> H+ + CO2 + NADH (R00519, EC 1.17.1.9). Catalysed by formate dehydrogenase iron-sulfur subunit: fdoH (YP_3969); formate dehydrogenase subunit gamma: fdoI (YP_3968).
* L-Arginine <=> D-Arginine (R00567, EC 5.1.1.10). Catalysed by amino-acid racemase: racX.
* Indole <=> L-Tryptophan. L-Serine + Indole <=> L-Tryptophan + H2O (R00674, EC 4.2.1.20). Catalysed by tryptophan synthase alpha chain: trpA; tryptophan synthase beta chain: trpB.
* Pyridoxal phosphate <=> Pyridoxamine phosphate. Pyridoxamine phosphate + H2O + Oxygen <=> Pyridoxal phosphate + Ammonia + Hydrogen peroxide (R00277, EC 1.4.3.5). Catalysed by pyridoxamine 5'-phosphate oxidase: pdxH.
* Pyridoxamine phosphate <=> Pyridoxamine. ATP + Pyridoxamine <=> ADP + Pyridoxamine phosphate (R02493, EC 2.7.1.35). Catalysed by pyridoxine kinase: pdxY.
* D-Gluconic acid <=> 6-Phospho-D-gluconate. ATP + D-Gluconic acid <=> ADP + 6-Phospho-D-gluconate (R01737, EC 2.7.1.12). Catalysed by gluconokinase: idnK (YP_2351), gntV (YP_3315).
* 2-Dehydro-3-deoxy-D-gluconate <=> (4S)-4,6-Dihydroxy-2,5-dioxohexanoate. 2-Dehydro-3-deoxy-D-gluconate + NAD+ <=> (4S)-4,6-Dihydroxy-2,5-dioxohexanoate + NADH + H+ (R01542, EC 1.1.1.127). Catalysed by 2-dehydro-3-deoxy-D-gluconate 5-dehydrogenase: kduD (YP_1749), kduD2 (YP_3535).
* O-Phospho-L-serine <=> L-Cysteine. O-Phospho-L-serine + Hydrogen sulfide <=> L-Cysteine + Orthophosphate (R07274, EC 2.5.1.47). Catalysed by cysteine synthase: cysK1, cysK2, cysM2.
* Thiamine <=> Thiamin monophosphate. ATP + Thiamine <=> ADP + Thiamin monophosphate (R02134, EC 2.7.1.89). Catalysed by thiamine kinase: cotS (YP_2240).
* Thymine <=> Thymidine. Thymidine + Orthophosphate <=> Thymine + 2-Deoxy-D-ribose 1-phosphate (R01570, EC 2.4.2.2, 2.4.2.4). Catalysed by thymidine phosphorylase: deoA (YP_3744); purine/pyrimidine-nucleoside phosphorylase: YP_0722.
* Thymidine <=> dTMP. ATP + Thymidine <=> ADP + dTMP (R01567, EC 2.7.1.21). Catalysed by thymidine kinase: tdk (YP_1975).
* dTTP <=> dTMP. dTTP + H2O <=> dTMP + Diphosphate (R11323, EC 3.6.1.9, 3.6.1.-). Catalysed by nucleoside triphosphate diphosphatase: mazG; nucleoside triphosphate pyrophosphatase: maf1.
* dTMP <=> Thymine. dTMP + H2O <=> Thymine + 2-Deoxy-D-ribose 1-phosphate (R12956, EC 3.2.2.10). Catalysed by pyrimidine/purine-5'-nucleotide nucleosidase: YP_2818.
* Thymidine <=> dTMP. dTMP + H2O <=> Thymidine + Orthophosphate (R01569, EC 3.1.3.5, 3.1.3.89, 3.1.3.-). Catalysed by 5'/3'-nucleotidase: surE; 5'-deoxynucleotidase: YP_2370; pyrimidine 5'-nucleotidase: YP_2081.
* 7,8-Diaminononanoate <=> 8-Amino-7-(carboxyamino)nonanoate. 7,8-Diaminononanoate + CO2 <=> 8-Amino-7-(carboxyamino)nonanoate (R12933, EC 6.3.3.3). Catalysed by dethiobiotin synthetase: bioD1, bioD2.
* 3-Hydroxypimeloyl-CoA <=> 3-Oxopimeloyl-CoA. 3-Hydroxypimeloyl-CoA + NAD+ <=> 3-Oxopimeloyl-CoA + NADH + H+ (R05305, EC 1.1.1.35). Catalysed by 3-hydroxyacyl-CoA dehydrogenase / enoyl-CoA hydratase / 3-hydroxybutyryl-CoA epimerase: faoA; 3-hydroxyacyl-CoA dehydrogenase / enoyl-CoA hydratase / 3-hydroxybutyryl-CoA epimerase / enoyl-CoA isomerase: fadB.
* 3-Oxopimeloyl-CoA <=> Glutaryl-CoA. 3-Oxopimeloyl-CoA + CoA <=> Glutaryl-CoA + Acetyl-CoA (R05586, EC 2.3.1.16). Catalysed by acetyl-CoA acyltransferase: paaJ, fadA.
* Biotin <=> Biotinyl-5'-AMP. ATP + Biotin <=> Diphosphate + Biotinyl-5'-AMP (R01074, EC 6.3.4.15). Catalysed by BirA family transcriptional regulator, biotin operon repressor / biotin---[acetyl-CoA-carboxylase] ligase: birA (YP_3289).
* Biotinyl-5'-AMP <=> Holo-[carboxylase]. Biotinyl-5'-AMP + Apo-[carboxylase] <=> AMP + Holo-[carboxylase] (R05145, EC 6.3.4.15). Catalysed by BirA family transcriptional regulator, biotin operon repressor / biotin---[acetyl-CoA-carboxylase] ligase: birA.
* Allantoate <=> (S)-Ureidoglycine. Allantoate + H2O <=> (S)-Ureidoglycine + Ammonia + CO2 (R02423, EC 3.5.3.9). Catalysed by allantoate deiminase: argE1 (YP_0683).
* Urea <=> HCO3-. Urea + 2 H2O <=> HCO3- + 2 Ammonia (R13420, EC 3.5.1.5). Catalysed by urease subunit alpha: ureC (YP_2468); urease subunit beta: ureB (YP_2467); urease subunit gamma: ureA (YP_2466).
* HCO3- <=> CO2. HCO3- + H+ <=> CO2 + H2O (R10092, EC 4.2.1.1). Catalysed by carbonic anhydrase: cynT1 (YP_0278), cynT2 (YP_2837).
* Starch <=> Dextrin. Starch <=> Dextrin + Maltose (R02112, EC 3.2.1.1). Catalysed by alpha-amylase: malS (YP_3989).
* Maltodextrin <=> Maltose. Maltodextrin + H2O <=> Maltose (R11262, EC 3.2.1.1). Catalysed by alpha-amylase: malS.
* Maltose <=> D-Glucose. Maltose + H2O <=> 2 D-Glucose (R00028, EC 3.2.1.20). Catalysed by alpha-glucosidase: malZ, YP_3545.
* Maltose <=> D-Glucose. Amylose + n D-Glucose <=> n Maltose (R05196, EC 2.4.1.25). Catalysed by 4-alpha-glucanotransferase: malQ.
* Tetrahydrobiopterin <=> 7,8-Dihydrobiopterin. Tetrahydrobiopterin + NADP+ <=> 7,8-Dihydrobiopterin + NADPH + H+ (R11765, EC 1.5.1.3). Catalysed by dihydrofolate reductase: folA.
* O-Acetyl-L-serine <=> S-Sulfo-L-cysteine. O-Acetyl-L-serine + Thiosulfate <=> S-Sulfo-L-cysteine + Acetate (R03132, EC 2.5.1.144). Catalysed by S-sulfo-L-cysteine synthase (O-acetyl-L-serine-dependent): cysM1 (YP_2635).
* Naringenin <=> Naringenin 7-O-beta-D-glucoside. Naringenin 7-O-beta-D-glucoside + H2O <=> Naringenin + beta-D-Glucose (R13081, EC 3.2.1.21). Catalysed by beta-glucosidase: bglB, bglX2.
* N-Acetylneuraminate <=> N-Acetyl-D-mannosamine. N-Acetylneuraminate <=> N-Acetyl-D-mannosamine + Pyruvate (R01811, EC 4.1.3.3). Catalysed by N-acetylneuraminate lyase: dapA1 (YP_2647).
* L-2,4-Diaminobutanoate <=> 1,3-Diaminopropane. L-2,4-Diaminobutanoate <=> 1,3-Diaminopropane + CO2 (R07650, EC 4.1.1.86). Catalysed by L-2,4-diaminobutyrate decarboxylase: ysuJ.
* (S)-4-Hydroxymandelonitrile <=> Dhurrin. Dhurrin + H2O <=> (S)-4-Hydroxymandelonitrile + beta-D-Glucose (R10035, EC 3.2.1.21). Catalysed by beta-glucosidase: bglB, bglX2.
* Galactosylceramide <=> Sulfatide. Sulfatide + H2O <=> Galactosylceramide + Sulfate (R04856, EC 3.1.6.1). Catalysed by arylsulfatase: aslA2 (YP_3538).
* Reduced FMN <=> FMN. Reduced FMN + NADP+ <=> FMN + NADPH + H+ (R05706, EC 1.5.1.38). Catalysed by FMN reductase: ssuE.
* Reduced FMN <=> Prenylated FMNH2. Dimethylallyl phosphate + Reduced FMN <=> Prenylated FMNH2 + Orthophosphate (R11225, EC 2.5.1.129). Catalysed by flavin prenyltransferase: ubiX.
* 2-Hydroxyhepta-2,4-dienedioate <=> 2,4-Dihydroxyhept-2-enedioate. 2-Hydroxyhepta-2,4-dienedioate + H2O <=> 2,4-Dihydroxyhept-2-enedioate (R06897, EC 4.2.1.-). Catalysed by 2-oxo-hept-3-ene-1,7-dioate hydratase: hpaH (YP_1627).
* 2-Oxohept-3-enedioate <=> 2,4-Dihydroxyhept-2-enedioate. 2-Oxohept-3-enedioate + H2O <=> 2,4-Dihydroxyhept-2-enedioate (R04132, EC 4.2.1.-). Catalysed by 2-oxo-hept-3-ene-1,7-dioate hydratase: hpaH.
* L-Ribulose 5-phosphate <=> L-Ribulose. ATP + L-Ribulose <=> ADP + L-Ribulose 5-phosphate (R02439, EC 2.7.1.16). Catalysed by L-ribulokinase: araB1.
* S-(Hydroxymethyl)glutathione <=> S-Formylglutathione. S-(Hydroxymethyl)glutathione + NAD+ <=> S-Formylglutathione + NADH + H+ (R06983, EC 1.1.1.284). Catalysed by S-(hydroxymethyl)glutathione dehydrogenase / alcohol dehydrogenase: adhC.
* S-Formylglutathione <=> Formate. S-Formylglutathione + H2O <=> Formate + Glutathione (R00527, EC 3.1.2.12). Catalysed by S-formylglutathione hydrolase: YP_1391.
* 5,6,7,8-Tetrahydromethanopterin + Formaldehyde <=> 5,10-Methylenetetrahydromethanopterin. 5,6,7,8-Tetrahydromethanopterin + Formaldehyde <=> 5,10-Methylenetetrahydromethanopterin + H2O (R08058, EC 4.2.1.147). Catalysed by 5,6,7,8-tetrahydromethanopterin hydro-lyase: YP_2279.
* Molybdoenzyme molybdenum cofactor <=> Guanylyl molybdenum cofactor. Molybdoenzyme molybdenum cofactor + GTP <=> Guanylyl molybdenum cofactor + Diphosphate (R11581, EC 2.7.7.77). Catalysed by molybdenum cofactor guanylyltransferase: mobA (YP_0014).
* 5-Oxoproline <=> L-Glutamate. ATP + 5-Oxoproline + 2 H2O <=> ADP + Orthophosphate + L-Glutamate (R00251, EC 3.5.2.9). Catalysed by 5-oxoprolinase (ATP-hydrolysing) subunit A: YP_2504; 5-oxoprolinase (ATP-hydrolysing) subunit C: dUR1 (YP_2503).
* Propanoate <=> Propanoyl-CoA. ATP + Propanoate + CoA <=> AMP + Diphosphate + Propanoyl-CoA (R00925, EC 6.2.1.1). Catalysed by acetyl-CoA synthetase: acs.
* Propanoate <=> Propanoyl phosphate. ATP + Propanoate <=> ADP + Propanoyl phosphate (R01353, EC 2.7.2.1). Catalysed by acetate kinase: ackA.
* D-Galactosamine 6-phosphate <=> D-Tagatose 6-phosphate. D-Galactosamine 6-phosphate + H2O <=> D-Tagatose 6-phosphate + Ammonia (R08365, EC 3.5.99.-). Catalysed by D-galactosamine 6-phosphate deaminase/isomerase: agaS (YP_3529).
* D-Tagatose 6-phosphate <=> D-Tagatose 1,6-bisphosphate. D-Tagatose 6-phosphate + ATP <=> D-Tagatose 1,6-bisphosphate + ADP (R03236, EC 2.7.1.11). Catalysed by 6-phosphofructokinase 1: pfkA.
* D-Tagatose 1,6-bisphosphate <=> D-Glyceraldehyde 3-phosphate. D-Tagatose 1,6-bisphosphate <=> Glycerone phosphate + D-Glyceraldehyde 3-phosphate (R01069, EC 4.1.2.40). Catalysed by tagatose 1,6-diphosphate aldolase GatY/KbaY: agaY (YP_3540); D-tagatose-1,6-bisphosphate aldolase subunit GatZ/KbaZ: agaZ (YP_3528).
* D-Tagatose 6-phosphate <=> D-Tagatose 1,6-bisphosphate. CTP + D-Tagatose 6-phosphate <=> CDP + D-Tagatose 1,6-bisphosphate (R03237, EC 2.7.1.11). Catalysed by 6-phosphofructokinase 1: pfkA.
* D-Tagatose 6-phosphate <=> D-Tagatose 1,6-bisphosphate. UTP + D-Tagatose 6-phosphate <=> UDP + D-Tagatose 1,6-bisphosphate (R03238, EC 2.7.1.11). Catalysed by 6-phosphofructokinase 1: pfkA.
* D-Tagatose 6-phosphate <=> D-Tagatose 1,6-bisphosphate. ITP + D-Tagatose 6-phosphate <=> IDP + D-Tagatose 1,6-bisphosphate (R03239, EC 2.7.1.11). Catalysed by 6-phosphofructokinase 1: pfkA.
* myo-Inositol 4-phosphate <=> myo-Inositol. myo-Inositol 4-phosphate + H2O <=> myo-Inositol + Orthophosphate (R01186, EC 3.1.3.25). Catalysed by myo-inositol-1(or 4)-monophosphatase: suhB.
* Glycerone <=> Glycerone phosphate. Phosphoenolpyruvate + Glycerone <=> Pyruvate + Glycerone phosphate (R01012, EC 2.7.1.121). Catalysed by phosphoenolpyruvate---glycerone phosphotransferase subunit DhaK: dAK1_1 (YP_0337); phosphoenolpyruvate---glycerone phosphotransferase subunit DhaL: dAK1_2 (YP_0338).
* Agmatine <=> N-Carbamoylputrescine. Agmatine + H2O <=> N-Carbamoylputrescine + Ammonia (R01416, EC 3.5.3.12). Catalysed by agmatine deiminase: YP_3503.
* N-Carbamoylputrescine <=> Putrescine. N-Carbamoylputrescine + H2O <=> Putrescine + CO2 + Ammonia (R01152, EC 3.5.1.53). Catalysed by N-carbamoylputrescine amidase: YP_3504.
* Putrescine <=> N-Acetylputrescine. Acetyl-CoA + Putrescine <=> CoA + N-Acetylputrescine (R01154, EC 2.3.1.57). Catalysed by diamine N-acetyltransferase: speG (YP_2698).
* 3,4-Dihydroxymandelaldehyde <=> 3,4-Dihydroxyphenylethyleneglycol. 3,4-Dihydroxyphenylethyleneglycol + NAD+ <=> 3,4-Dihydroxymandelaldehyde + NADH + H+ (R04880, EC 1.1.1.1). Catalysed by S-(hydroxymethyl)glutathione dehydrogenase / alcohol dehydrogenase: adhC; acetaldehyde dehydrogenase / alcohol dehydrogenase: adhE; alcohol dehydrogenase: eutG (YP_0482).
* Creatinine <=> N-Methylhydantoin. Creatinine + H2O <=> N-Methylhydantoin + Ammonia (R02922, EC 3.5.4.21). Catalysed by cytosine/creatinine deaminase: codA.
* L-Glutamate 5-semialdehyde <=> L-Glutamate. L-Glutamate 5-semialdehyde + NAD+ + H2O <=> L-Glutamate + NADH + H+ (R00245, EC 1.2.1.88). Catalysed by RHH-type transcriptional regulator, proline utilization regulon repressor / proline dehydrogenase / delta 1-pyrroline-5-carboxylate dehydrogenase: putA2.
* 3'-Phosphoadenylyl sulfate <=> Adenylyl sulfate. 3'-Phosphoadenylyl sulfate + H2O <=> Adenylyl sulfate + Orthophosphate (R00508, EC 3.1.3.7). Catalysed by 3'(2'), 5'-bisphosphate nucleotidase: cysQ (YP_0554).
* Galactitol <=> D-Tagatose. Galactitol + NAD+ <=> D-Tagatose + NADH + H+ (R02928, EC 1.1.1.16). Catalysed by galactitol 2-dehydrogenase / sorbitol dehydrogenase: fabG4 (YP_1304).
* D-Galactose <=> D-Tagatose (R13545, EC 5.3.1.4). Catalysed by L-arabinose isomerase: araA.
* Lactose <=> alpha-D-Glucose + D-Galactose. Lactose + H2O <=> alpha-D-Glucose + D-Galactose (R01678, EC 3.2.1.23). Catalysed by beta-galactosidase: lacZ (YP_1785).
* Raffinose <=> Sucrose. Raffinose + H2O <=> D-Galactose + Sucrose (R01103, EC 3.2.1.22). Catalysed by alpha-galactosidase: galA (YP_1469).
* Melibiose <=> D-Glucose. Melibiose + H2O <=> D-Galactose + D-Glucose (R01101, EC 3.2.1.22). Catalysed by alpha-galactosidase: galA.
* D-Gal alpha 1->6D-Gal alpha 1->6D-Glucose <=> D-Galactose. D-Gal alpha 1->6D-Gal alpha 1->6D-Glucose + H2O <=> D-Galactose + Melibiose (R05549, EC 3.2.1.22). Catalysed by alpha-galactosidase: galA.
* Raffinose <=> Stachyose. Stachyose + H2O <=> Raffinose + D-Galactose (R03634, EC 3.2.1.22). Catalysed by alpha-galactosidase: galA.
* sn-Glycerol 3-phosphate <=> Glycerone phosphate. sn-Glycerol 3-phosphate + NAD+ <=> Glycerone phosphate + NADH + H+ (R00842, EC 1.1.1.94). Catalysed by glycerol-3-phosphate dehydrogenase (NAD(P)+): gpsA (YP_0068).
* sn-Glycerol 3-phosphate <=> Glycerone phosphate. sn-Glycerol 3-phosphate + NADP+ <=> Glycerone phosphate + NADPH + H+ (R00844, EC 1.1.1.94). Catalysed by glycerol-3-phosphate dehydrogenase (NAD(P)+): gpsA.
* sn-Glycerol 3-phosphate <=> Glycerol. ATP + Glycerol <=> ADP + sn-Glycerol 3-phosphate (R00847, EC 2.7.1.30). Catalysed by glycerol kinase: glpK1 (YP_0094), glpK2 (YP_0374).
* sn-Glycerol 3-phosphate <=> Glycerone phosphate. sn-Glycerol 3-phosphate + FAD <=> Glycerone phosphate + FADH2 (R00848, EC 1.1.5.3). Catalysed by glycerol-3-phosphate dehydrogenase: glpA (YP_3222), glpD (YP_3299); glycerol-3-phosphate dehydrogenase subunit B: glpB (YP_3223); glycerol-3-phosphate dehydrogenase subunit C: glpC (YP_3224).
* sn-Glycerol 3-phosphate <=> 1-Acyl-sn-glycerol 3-phosphate. Acyl phosphate + sn-Glycerol 3-phosphate <=> 1-Acyl-sn-glycerol 3-phosphate + Orthophosphate (R12241, EC 2.3.1.275). Catalysed by acyl phosphate:glycerol-3-phosphate acyltransferase: YP_2962.
* 1-Organyl-2-lyso-sn-glycero-3-phosphocholine <=> 1-Radyl-2-acyl-sn-glycero-3-phosphocholine. 1-Radyl-2-acyl-sn-glycero-3-phosphocholine + H2O <=> 1-Organyl-2-lyso-sn-glycero-3-phosphocholine + Carboxylate (R07387, EC 3.1.1.4). Catalysed by phospholipase A1/A2: pldA.
* 1,2-Diacyl-sn-glycerol <=> Phosphatidate. ATP + 1,2-Diacyl-sn-glycerol <=> ADP + Phosphatidate (R02240, EC 2.7.1.107). Catalysed by diacylglycerol kinase (ATP): dgkA (YP_0469).
* N-Acetyl-D-glucosamine 6-phosphate <=> D-Glucosamine 6-phosphate. N-Acetyl-D-glucosamine 6-phosphate + H2O <=> D-Glucosamine 6-phosphate + Acetate (R02059, EC 3.5.1.25). Catalysed by N-acetylglucosamine-6-phosphate deacetylase: nagA1 (YP_1087).
* N-Acetyl-D-glucosamine 6-phosphate <=> N-Acetyl-D-mannosamine 6-phosphate (R02087, EC 5.1.3.9). Catalysed by N-acylglucosamine-6-phosphate 2-epimerase: nanE (YP_2646).
* N-Acetyl-D-glucosamine 6-phosphate <=> N-Acetylmuramic acid 6-phosphate. (R)-Lactate + N-Acetyl-D-glucosamine 6-phosphate <=> N-Acetylmuramic acid 6-phosphate + H2O (R08555, EC 4.2.1.126). Catalysed by N-acetylmuramic acid 6-phosphate etherase: YP_2532.
* Phytic acid <=> Inositol 1,2,3,5,6-pentakisphosphate. Phytic acid + H2O <=> Inositol 1,2,3,5,6-pentakisphosphate + Orthophosphate (R03372, EC 3.1.3.26). Catalysed by 4-phytase / acid phosphatase: appA.
* Lactosylceramide <=> Globotriaosylceramide. H2O + Globotriaosylceramide <=> D-Galactose + Lactosylceramide (R05961, EC 3.2.1.22). Catalysed by alpha-galactosidase: galA.
* Pectate <=> 4-(4-Deoxy-alpha-D-gluc-4-enuronosyl)-D-galacturonate. Pectate <=> 4-(4-Deoxy-alpha-D-gluc-4-enuronosyl)-D-galacturonate + Pectate (R02361, EC 4.2.2.2, 4.2.2.9). Catalysed by pectate lyase: pelY (YP_3357); pectate disaccharide-lyase: pelW (YP_1748).
* 4-(4-Deoxy-alpha-D-gluc-4-enuronosyl)-D-galacturonate <=> 5-Dehydro-4-deoxy-D-glucuronate. 4-(4-Deoxy-alpha-D-gluc-4-enuronosyl)-D-galacturonate <=> 2 5-Dehydro-4-deoxy-D-glucuronate (R04382, EC 4.2.2.6). Catalysed by oligogalacturonide lyase: ogl (YP_1738).
* 5-Dehydro-4-deoxy-D-glucuronate <=> (4S)-4,6-Dihydroxy-2,5-dioxohexanoate (R04383, EC 5.3.1.17). Catalysed by 4-deoxy-L-threo-5-hexosulose-uronate ketol-isomerase: kduI (YP_1750).
* Digalacturonate <=> 4-Deoxy-L-threo-hex-4-enopyranuronate. Digalacturonate <=> 4-Deoxy-L-threo-hex-4-enopyranuronate + D-Galacturonate (R13198, EC 4.2.2.6). Catalysed by oligogalacturonide lyase: ogl.
* CDP-diacylglycerol <=> Phosphatidylglycerophosphate. CDP-diacylglycerol + sn-Glycerol 3-phosphate <=> CMP + Phosphatidylglycerophosphate (R01801, EC 2.7.8.5). Catalysed by CDP-diacylglycerol---glycerol-3-phosphate 3-phosphatidyltransferase: pgsA2 (YP_1526).
* Phosphatidylglycerophosphate <=> Phosphatidylglycerol. Phosphatidylglycerophosphate + H2O <=> Phosphatidylglycerol + Orthophosphate (R02029, EC 3.1.3.27). Catalysed by phosphatidylglycerophosphatase A: pgpA (YP_0752); phosphatidylglycerophosphatase B: pgpB5 (YP_2022).
* Cardiolipin <=> Phosphatidylglycerol. 2 Phosphatidylglycerol <=> Cardiolipin + Glycerol (R07390, EC 2.7.8.-). Catalysed by cardiolipin synthase A/B: cls (YP_1986).
* D-Glucose 6-phosphate <=> D-Glucose. ATP + D-Glucose <=> ADP + D-Glucose 6-phosphate (R00299, EC 2.7.1.2). Catalysed by glucokinase: glk.
* D-Glucose 6-phosphate <=> D-Fructose 6-phosphate (R00771, EC 5.3.1.9). Catalysed by glucose-6-phosphate isomerase: pgi.
* Lactosylceramide <=> Glucosylceramide. Lactosylceramide + H2O <=> Glucosylceramide + D-Galactose (R03355, EC 3.2.1.23). Catalysed by beta-galactosidase: lacZ.
* Cys-Gly <=> Glycine + L-Cysteine. Cys-Gly + H2O <=> L-Cysteine + Glycine (R00899, EC 3.4.11.1, 3.4.11.2, 3.4.11.23, 3.4.13.-). Catalysed by leucyl aminopeptidase: pepA (YP_0643); aminopeptidase N: pepN (YP_1179); dipeptidase D: pepD1 (YP_0703); PepB aminopeptidase: pepB (YP_2566).
* Glutathione <=> R-S-Glutathione. RX + Glutathione <=> Halide + R-S-Glutathione (R03522, EC 2.5.1.18). Catalysed by glutathione S-transferase: gst1 (YP_1278), gst2 (YP_2153).
* R-S-Cysteinylglycine <=> S-Substituted L-cysteine. R-S-Cysteinylglycine + H2O <=> S-Substituted L-cysteine + Glycine (R04951, EC 3.4.11.1, 3.4.11.2, 3.4.11.23, 3.4.13.-). Catalysed by leucyl aminopeptidase: pepA; aminopeptidase N: pepN; dipeptidase D: pepD1; PepB aminopeptidase: pepB.
* Glutathione disulfide <=> Glutathione. 2 Glutathione + NADP+ <=> Glutathione disulfide + NADPH + H+ (R00115, EC 1.8.1.7). Catalysed by glutathione reductase (NADPH): gor (YP_3340).
* Glutathione disulfide <=> Glutathione. Hydrogen peroxide + 2 Glutathione <=> Glutathione disulfide + 2 H2O (R00274, EC 1.11.1.9). Catalysed by glutathione peroxidase: btuE (YP_2211).
* Glutathione disulfide <=> Glutathione. 2 Glutathione + ROOH <=> Glutathione disulfide + H2O + ROH (R12578, EC 1.11.1.27). Catalysed by glutathione-dependent peroxiredoxin: aHP1 (YP_3132).
* Peptide <=> L-Proline. Peptide + H2O <=> L-Proline + Peptide (R00135, EC 3.4.11.5). Catalysed by proline iminopeptidase: pip (YP_1612).
* (R)-Malate <=> Pyruvate. (R)-Malate + NAD+ <=> Pyruvate + CO2 + NADH + H+ (R00215, EC 1.1.1.83). Catalysed by tartrate dehydrogenase/decarboxylase / D-malate dehydrogenase: leuB1 (YP_2311).
* 4-Hydroxy-2-oxoglutarate <=> Glyoxylate. 4-Hydroxy-2-oxoglutarate <=> Pyruvate + Glyoxylate (R00470, EC 4.1.3.42). Catalysed by 2-dehydro-3-deoxyphosphogluconate aldolase / (4S)-4-hydroxy-2-oxoglutarate aldolase: eda.
* L-Asparagine <=> L-Aspartate. ATP + L-Aspartate + Ammonia <=> AMP + Diphosphate + L-Asparagine (R00483, EC 6.3.1.1). Catalysed by aspartate--ammonia ligase: asnA (YP_0003).
* L-Asparagine <=> L-Aspartate. L-Asparagine + H2O <=> L-Aspartate + Ammonia (R00485, EC 3.5.1.1). Catalysed by L-asparaginase: ansB (YP_1207), ansA (YP_1961).
* L-Asparagine <=> L-Aspartate. ATP + L-Aspartate + L-Glutamine + H2O <=> AMP + Diphosphate + L-Asparagine + L-Glutamate (R00578, EC 6.3.5.4). Catalysed by asparagine synthase (glutamine-hydrolysing): asnB (YP_1090).
* ITP <=> IDP. ITP + H2O <=> IDP + Orthophosphate (R00719, EC 3.6.1.73). Catalysed by inosine/xanthosine triphosphatase: YP_3729.
* ITP <=> IMP. ITP + H2O <=> IMP + Diphosphate (R00720, EC 3.6.1.66). Catalysed by XTP/dITP diphosphohydrolase: YP_3497; nucleoside triphosphate diphosphatase: mazG.
* ITP <=> IDP. ATP + IDP <=> ADP + ITP (R00722, EC 2.7.4.6). Catalysed by nucleoside-diphosphate kinase: ndk.
* Ethanol <=> Acetaldehyde. Ethanol + NAD+ <=> Acetaldehyde + NADH + H+ (R00754, EC 1.1.1.1). Catalysed by S-(hydroxymethyl)glutathione dehydrogenase / alcohol dehydrogenase: adhC; acetaldehyde dehydrogenase / alcohol dehydrogenase: adhE; alcohol dehydrogenase: eutG.
* Mannitol <=> D-Fructose. Mannitol + NAD+ <=> D-Fructose + NADH + H+ (R00868, EC 1.1.1.11). Catalysed by D-arabinitol 4-dehydrogenase: dalD (YP_2112).
* D-Sorbitol <=> D-Fructose. D-Sorbitol + NAD+ <=> D-Fructose + NADH + H+ (R00875, EC 1.1.1.-). Catalysed by galactitol 2-dehydrogenase / sorbitol dehydrogenase: fabG4.
* D-Ribose <=> D-Ribose 5-phosphate. ATP + D-Ribose <=> ADP + D-Ribose 5-phosphate (R01051, EC 2.7.1.15). Catalysed by ribokinase: rbsK1 (YP_0008), rbsK5 (YP_3926).
* ADP-ribose <=> D-Ribose 5-phosphate. ADP-ribose + H2O <=> AMP + D-Ribose 5-phosphate (R01054, EC 3.6.1.13, 3.6.1.-). Catalysed by ADP-ribose diphosphatase: mutT7 (YP_2979); ADP compounds hydrolase: mutT1 (YP_0145).
* Butanal <=> Butanoyl-CoA. Butanal + CoA + NAD+ <=> Butanoyl-CoA + NADH + H+ (R01172, EC 1.2.1.10). Catalysed by acetaldehyde dehydrogenase / alcohol dehydrogenase: adhE.

The pathway described above: Metabolic pathways - Yersinia pestis 91001 (biovar Microtus)
KEGG pathway ypm01100
